Pathway: Taurine and hypotaurine metabolism - Streptococcus pyogenes NZ131 (serotype M49)
KEGG pathway soz00430
Organism: Streptococcus pyogenes NZ131 (serotype M49) (Prokaryotes > Bacteria > Bacilli > Streptococcus)
Genes are placed on KEGG's reference pathway by orthology. The organism may not use every step.
Class: Metabolism > Metabolism of other amino acids

Phosphate acetyltransferase-acetate kinase pathway, acetyl-CoA => acetate (module M00579, complete in this genome)
1. Acetyl-CoA <=> Acetyl phosphate. Acetyl-CoA + Orthophosphate <=> CoA + Acetyl phosphate (R00230, EC 2.3.1.8). Catalysed by phosphate acetyltransferase: pta (Spy49_0880).
2. Acetyl phosphate <=> Acetate. ATP + Acetate <=> ADP + Acetyl phosphate (R00315, EC 2.7.2.1). Catalysed by acetate kinase: ackA (Spy49_0098).

Modules complete in this genome
* Phosphate acetyltransferase-acetate kinase pathway, acetyl-CoA => acetate (M00579)
